# Metabolic pathways - Phaeodactylum tricornutum (part 6 of 8)
KEGG pathway pti01100
Organism: Phaeodactylum tricornutum (Eukaryotes > Protists > Stramenopiles > Diatoms)
Projected from a reference pathway through KEGG orthologs, so not all of it need apply to this organism.

## Further reactions
Plastoquinol + Oxidized plastocyanin => Plastoquinone + Reduced plastocyanin. Plastoquinol + 2 Oxidized plastocyanin + 2 H+ <=> Plastoquinone + 2 Reduced plastocyanin + 4 H+ (R03817, EC 7.1.1.6). Catalysed by cytochrome b6-f complex iron-sulfur subunit: PHATR_13358, petC (PHATR_46657).
D-Ribose 5-phosphate + D-Glyceraldehyde 3-phosphate + L-Glutamine <=> Pyridoxal phosphate. D-Ribose 5-phosphate + D-Glyceraldehyde 3-phosphate + L-Glutamine <=> Pyridoxal phosphate + L-Glutamate + 3 H2O + Orthophosphate (R10089, EC 4.3.3.6). Catalysed by pyridoxal 5'-phosphate synthase pdxS subunit: PHATRDRAFT_29885.
Malonyl-[acyl-carrier protein] + Hexadecanoyl-[acp] <=> 3-Oxostearoyl-[acp]. Hexadecanoyl-[acp] + Malonyl-[acyl-carrier protein] <=> 3-Oxostearoyl-[acp] + Acyl-carrier protein + CO2 (R07762, EC 2.3.1.179). Catalysed by 3-oxoacyl-[acyl-carrier-protein] synthase II: FABFb, FABFa.
3-Oxostearoyl-[acp] <=> (3R)-3-Hydroxyoctadecanoyl-[acyl-carrier protein]. 3-Oxostearoyl-[acp] + NADPH + H+ <=> (3R)-3-Hydroxyoctadecanoyl-[acyl-carrier protein] + NADP+ (R07763, EC 1.1.1.100). Catalysed by 3-oxoacyl-[acyl-carrier protein] reductase: FABG.
(3R)-3-Hydroxyoctadecanoyl-[acyl-carrier protein] <=> (2E)-Octadecenoyl-[acp]. (3R)-3-Hydroxyoctadecanoyl-[acyl-carrier protein] <=> (2E)-Octadecenoyl-[acp] + H2O (R07764, EC 2.3.1.-, 4.2.1.-). Catalysed by 3-hydroxyacyl-[acyl-carrier-protein] dehydratase: FABZ_2, FABZ.
(2E)-Octadecenoyl-[acp] <=> Octadecanoyl-[acyl-carrier protein]. (2E)-Octadecenoyl-[acp] + NADH + H+ <=> Octadecanoyl-[acyl-carrier protein] + NAD+ (R07765, EC 1.3.1.9). Catalysed by enoyl-[acyl-carrier protein] reductase I: FABI.
Hexadecanoic acid <=> Palmitoyl-CoA. Palmitoyl-CoA + H2O <=> CoA + Hexadecanoic acid (R01274, EC 3.1.2.22). Catalysed by palmitoyl-protein thioesterase: PHATR_10454.
Palmitoyl-CoA + Retinol <=> CoA + Retinyl palmitate (R02367, EC 2.3.1.76). Catalysed by diacylglycerol O-acyltransferase 1: PHATRDRAFT_9794.
Retinol <=> Retinal. Retinol + NAD+ <=> Retinal + NADH + H+ (R02124, EC 1.1.1.1). Catalysed by alcohol dehydrogenase: ADH_2 (PHATRDRAFT_12757).
Links Retinol and Retinyl ester. Acyl-CoA + Retinol <=> CoA + Retinyl ester (R02366, EC 2.3.1.76). Catalysed by diacylglycerol O-acyltransferase 1: PHATRDRAFT_9794.
11-cis-Retinol <=> 11-cis-Retinyl palmitate. Palmitoyl-CoA + 11-cis-Retinol <=> CoA + 11-cis-Retinyl palmitate (R08381, EC 2.3.1.76). Catalysed by diacylglycerol O-acyltransferase 1: PHATRDRAFT_9794.
Hexadecanoyl-[acp] <=> Hexadecenoyl-[acyl-carrier protein]. Hexadecanoyl-[acp] + 2 Reduced ferredoxin + Oxygen + 2 H+ <=> Hexadecenoyl-[acyl-carrier protein] + 2 Oxidized ferredoxin + 2 H2O (R08161, EC 1.14.19.2). Catalysed by acyl-[acyl-carrier protein] desaturase: PHATRDRAFT_9316.
Acetyl-CoA <=> Malonyl-CoA. Malonyl-CoA <=> Acetyl-CoA + CO2 (R00233, EC 4.1.1.9). Catalysed by malonyl-CoA decarboxylase: PHATRDRAFT_10799.
Malonyl-CoA <=> Very-long-chain 3-oxoacyl-CoA. Very-long-chain acyl-CoA + Malonyl-CoA <=> Very-long-chain 3-oxoacyl-CoA + CO2 + CoA (R10825, EC 2.3.1.199). Catalysed by elongation of very long chain fatty acids protein 4: PHATRDRAFT_9255.
Acetoacetyl-CoA <=> Acetoacetate. Succinyl-CoA + Acetoacetate <=> Succinate + Acetoacetyl-CoA (R00410, EC 2.8.3.5). Catalysed by 3-oxoacid CoA-transferase: SKT1 (PHATRDRAFT_23365).
Episterol <=> 5,7,24(28)-Ergostatrienol. Episterol + 2 Ferrocytochrome b5 + Oxygen + 2 H+ <=> 5,7,24(28)-Ergostatrienol + 2 Ferricytochrome b5 + 2 H2O (R07505). Catalysed by Delta7-sterol 5-desaturase: PHATRDRAFT_14208.
Propanoyl-CoA <=> 2-Methylacetoacetyl-CoA. Propanoyl-CoA + Acetyl-CoA <=> CoA + 2-Methylacetoacetyl-CoA (R00927, EC 2.3.1.16). Catalysed by acetyl-CoA acyltransferase 2: PHATRDRAFT_45947; acetyl-CoA acyltransferase: KCT3; acetyl-CoA acyltransferase 1: KCT1.
Propanoyl-CoA <=> Enzyme N6-(S-propyldihydrolipoyl)lysine. Propanoyl-CoA + Enzyme N6-(dihydrolipoyl)lysine <=> CoA + Enzyme N6-(S-propyldihydrolipoyl)lysine (R10998, EC 2.3.1.168). Catalysed by 2-oxoisovalerate dehydrogenase E2 component (dihydrolipoyl transacylase): DHLTA_4.
2-Oxoglutaramate <=> 2-Oxoglutarate. 2-Oxoglutaramate + H2O <=> 2-Oxoglutarate + Ammonia (R00269, EC 3.5.1.3). Catalysed by omega-amidase: PHATRDRAFT_15536.
2-Oxoglutarate <=> L-Glutamate. 2 L-Glutamate + NAD+ <=> L-Glutamine + 2-Oxoglutarate + NADH + H+ (R00093, EC 1.4.1.14). Catalysed by glutamate synthase (NADH): GltX (PHATRDRAFT_51214).
2-Oxoglutarate <=> L-Glutamate. 2 L-Glutamate + NADP+ <=> L-Glutamine + 2-Oxoglutarate + NADPH + H+ (R00114, EC 1.4.1.13). Catalysed by glutamate synthase (NADPH) small chain: GltD.
L-Glutamate <=> (S)-1-Pyrroline-5-carboxylate. (S)-1-Pyrroline-5-carboxylate + NAD+ + 2 H2O <=> L-Glutamate + NADH + H+ (R00707, EC 1.2.1.88). Catalysed by 1-pyrroline-5-carboxylate dehydrogenase: PHATRDRAFT_31906.
2-Oxoglutarate <=> L-Glutamate. L-Glutamate + NAD+ + H2O <=> 2-Oxoglutarate + Ammonia + NADH + H+ (R00243, EC 1.4.1.2). Catalysed by glutamate dehydrogenase: PHATRDRAFT_45239.
(4R)-4-Hydroxy-2-oxoglutarate <=> L-erythro-4-Hydroxyglutamate. L-erythro-4-Hydroxyglutamate + 2-Oxoglutarate <=> (4R)-4-Hydroxy-2-oxoglutarate + L-Glutamate (R05052, EC 2.6.1.1). Catalysed by aspartate aminotransferase, mitochondrial: AAT_1, AAT_2.
L-erythro-4-Hydroxyglutamate <=> L-1-Pyrroline-3-hydroxy-5-carboxylate. L-1-Pyrroline-3-hydroxy-5-carboxylate + NAD+ + 2 H2O <=> L-erythro-4-Hydroxyglutamate + NADH + H+ (R04444, EC 1.2.1.88). Catalysed by 1-pyrroline-5-carboxylate dehydrogenase: PHATRDRAFT_31906.
L-erythro-4-Hydroxyglutamate <=> L-1-Pyrroline-3-hydroxy-5-carboxylate. L-1-Pyrroline-3-hydroxy-5-carboxylate + NADP+ + 2 H2O <=> L-erythro-4-Hydroxyglutamate + NADPH + H+ (R04445, EC 1.2.1.88). Catalysed by 1-pyrroline-5-carboxylate dehydrogenase: PHATRDRAFT_31906.
L-erythro-4-Hydroxyglutamate <=> L-4-Hydroxyglutamate semialdehyde. L-erythro-4-Hydroxyglutamate + NADH + H+ <=> L-4-Hydroxyglutamate semialdehyde + NAD+ + H2O (R05051, EC 1.2.1.88). Catalysed by 1-pyrroline-5-carboxylate dehydrogenase: PHATRDRAFT_31906.
Pyridoxine <=> Pyridoxine phosphate. ATP + Pyridoxine <=> ADP + Pyridoxine phosphate (R01909, EC 2.7.1.35). Catalysed by pyridoxine kinase: PHATRDRAFT_8828.
Glycine <=> L-Threonine. L-Threonine <=> Glycine + Acetaldehyde (R00751, EC 4.1.2.48). Catalysed by threonine aldolase: PHATRDRAFT_49372.
L-Aspartate <=> N-Acetyl-L-aspartate. N-Acetyl-L-aspartate + H2O <=> Acetate + L-Aspartate (R00488, EC 3.5.1.15). Catalysed by aspartoacylase: PHATR_44003.
Acetate <=> Acetyl adenylate. ATP + Acetate <=> Diphosphate + Acetyl adenylate (R00316, EC 6.2.1.1). Catalysed by acetyl-CoA synthetase: PHATRDRAFT_22974, PHATRDRAFT_bd645.
Acetyl adenylate <=> Acetyl-CoA. Acetyl adenylate + CoA <=> AMP + Acetyl-CoA (R00236, EC 6.2.1.1). Catalysed by acetyl-CoA synthetase: PHATRDRAFT_22974, PHATRDRAFT_bd645.
Acetaldehyde <=> Acetate. Acetaldehyde + NAD+ + H2O <=> Acetate + NADH + H+ (R00710, EC 1.2.1.3). Catalysed by aldehyde dehydrogenase (NAD+): PHATRDRAFT_20445.
Acetaldehyde <=> Acetate. Acetaldehyde + NADP+ + H2O <=> Acetate + NADPH + H+ (R00711, EC 1.2.1.5). Catalysed by aldehyde dehydrogenase (NAD(P)+): PHATRDRAFT_16540.
Pyruvate <=> (R)-Lactate. (R)-Lactate + 2 Ferricytochrome c <=> Pyruvate + 2 Ferrocytochrome c + 2 H+ (R00197, EC 1.1.2.4). Catalysed by D-lactate dehydrogenase (cytochrome): PHATRDRAFT_55040.
Pyruvate <=> Acetyl-CoA. Pyruvate + CoA + NAD+ <=> Acetyl-CoA + CO2 + NADH + H+ (R00209, EC 1.2.1.104). Catalysed by pyruvate dehydrogenase E1 component subunit alpha: PDHA1 (PHATRDRAFT_55035); pyruvate dehydrogenase E1 component subunit beta: PDHB1 (PHATRDRAFT_20183); dihydrolipoyl dehydrogenase: DLDH, pDLDH1; pyruvate dehydrogenase E2 component (dihydrolipoyllysine-residue acetyltransferase): DHLTA_2 (PHATRDRAFT_13894), DHLTA_1 (PHATRDRAFT_17401), DHLTA_3 (PHATRDRAFT_23850), PHATRDRAFT_38009, PHATRDRAFT_bd1828.
Pyruvate <=> L-Cysteine. L-Cysteine + H2O <=> Hydrogen sulfide + Pyruvate + Ammonia (R00782, EC 4.4.1.1, 4.4.1.13). Catalysed by kynurenine---oxoglutarate transaminase / cysteine-S-conjugate beta-lyase / glutamine---phenylpyruvate transaminase: PHATRDRAFT_10073, PHATR_10257; cystathionine gamma-lyase: PHATRDRAFT_15917.
L-Cystine <=> Thiocysteine. L-Cystine + H2O <=> Pyruvate + Ammonia + Thiocysteine (R02408, EC 4.4.1.1, 4.4.1.13). Catalysed by kynurenine---oxoglutarate transaminase / cysteine-S-conjugate beta-lyase / glutamine---phenylpyruvate transaminase: PHATRDRAFT_10073, PHATR_10257; cystathionine gamma-lyase: PHATRDRAFT_15917.
L-Cysteate <=> 3-Sulfopyruvate. L-Cysteate + 2-Oxoglutarate <=> 3-Sulfopyruvate + L-Glutamate (R02433, EC 2.6.1.1). Catalysed by aspartate aminotransferase, mitochondrial: AAT_1, AAT_2.
Pyruvate <=> Mercaptopyruvate. Mercaptopyruvate + Thioredoxin <=> Hydrogen sulfide + Pyruvate + Thioredoxin disulfide (R03105, EC 2.8.1.2). Catalysed by thiosulfate/3-mercaptopyruvate sulfurtransferase: PHATRDRAFT_17215, PHATRDRAFT_46031, PHATRDRAFT_46040.
D-Cysteine <=> Pyruvate. D-Cysteine + H2O <=> Hydrogen sulfide + Ammonia + Pyruvate (R01874, EC 4.4.1.15). Catalysed by D-cysteine desulfhydrase: PHATRDRAFT_3183.
3-Sulfinylpyruvate <=> 3-Sulfino-L-alanine. 3-Sulfino-L-alanine + 2-Oxoglutarate <=> 3-Sulfinylpyruvate + L-Glutamate (R02619, EC 2.6.1.1). Catalysed by aspartate aminotransferase, mitochondrial: AAT_1, AAT_2.
L-Cysteine + [Enzyme]-cysteine <=> [Enzyme]-S-sulfanylcysteine. [Enzyme]-cysteine + L-Cysteine <=> [Enzyme]-S-sulfanylcysteine + L-Alanine (R07460, EC 2.8.1.7). Catalysed by cysteine desulfurase: CsdB (PHATRDRAFT_2966), IscS (PHATRDRAFT_34119).
Mercaptopyruvate <=> L-Cysteine. L-Cysteine + 2-Oxoglutarate <=> Mercaptopyruvate + Glutamate (R00896, EC 2.6.1.1). Catalysed by aspartate aminotransferase, mitochondrial: AAT_1, AAT_2.
Phosphoenolpyruvate <=> Pyruvate. Nucleoside triphosphate + Pyruvate <=> NDP + Phosphoenolpyruvate (R02320, EC 2.7.1.40). Catalysed by pyruvate kinase: PK5, PK2, PK6, PK3.
2-Oxoglutarate <=> Succinyl-CoA. 2-Oxoglutarate + CoA + NAD+ <=> Succinyl-CoA + CO2 + NADH + H+ (R08549, EC 1.2.1.105). Catalysed by 2-oxoglutarate dehydrogenase E1 component: OGD1; dihydrolipoyl dehydrogenase: DLDH, pDLDH1; 2-oxoglutarate dehydrogenase E2 component (dihydrolipoamide succinyltransferase): PHATRDRAFT_40430.
trans,trans-Farnesyl diphosphate <=> Squalene. 2 trans,trans-Farnesyl diphosphate + NADPH + H+ <=> Squalene + 2 Diphosphate + NADP+ (R06223, EC 2.5.1.21). Catalysed by farnesyl-diphosphate farnesyltransferase: PHATRDRAFT_13160.
Squalene <=> (S)-2,3-Epoxysqualene. Squalene + 2 Ferrocytochrome b5 + Oxygen + 2 H+ <=> (S)-2,3-Epoxysqualene + 2 Ferricytochrome b5 + H2O (R12355, EC 1.14.19.-). Catalysed by alternative squalene epoxidase: PHATRDRAFT_45494.
Lanosterol <=> 4,4-Dimethyl-5alpha-cholesta-8,14,24-trien-3beta-ol. Lanosterol + 6 Reduced ferredoxin + 6 H+ + 3 Oxygen <=> 4,4-Dimethyl-5alpha-cholesta-8,14,24-trien-3beta-ol + Formate + 6 Oxidized ferredoxin + 4 H2O (R12323, EC 1.14.15.36). Catalysed by sterol 14alpha-demethylase: PHATRDRAFT_31339.
2-Methylpropanoyl-CoA <=> 2-Methylprop-2-enoyl-CoA. 2-Methylpropanoyl-CoA + Acceptor <=> 2-Methylprop-2-enoyl-CoA + Reduced acceptor (R02661, EC 1.3.8.1, 1.3.8.5). Catalysed by butyryl-CoA dehydrogenase: ACD1; short-chain 2-methylacyl-CoA dehydrogenase: PHATRDRAFT_20310.
2-Methylprop-2-enoyl-CoA <=> (S)-3-Hydroxyisobutyryl-CoA. 2-Methylprop-2-enoyl-CoA + H2O <=> (S)-3-Hydroxyisobutyryl-CoA (R04224, EC 4.2.1.17). Catalysed by enoyl-CoA hydratase: PHATRDRAFT_55192; enoyl-CoA hydratase / long-chain 3-hydroxyacyl-CoA dehydrogenase: PHATRDRAFT_35240.
(S)-3-Hydroxyisobutyryl-CoA <=> (S)-3-Hydroxyisobutyrate. (S)-3-Hydroxyisobutyryl-CoA + H2O <=> CoA + (S)-3-Hydroxyisobutyrate (R05064, EC 3.1.2.4). Catalysed by 3-hydroxyisobutyryl-CoA hydrolase: PHATRDRAFT_54528.
(S)-3-Hydroxyisobutyrate <=> (S)-Methylmalonate semialdehyde. (S)-3-Hydroxyisobutyrate + NAD+ <=> (S)-Methylmalonate semialdehyde + NADH + H+ (R05066, EC 1.1.1.31). Catalysed by 3-hydroxyisobutyrate dehydrogenase: PHATRDRAFT_45141.
(S)-Methylmalonate semialdehyde <=> Propanoyl-CoA. (S)-Methylmalonate semialdehyde + CoA + NAD+ <=> Propanoyl-CoA + CO2 + NADH + H+ (R00935, EC 1.2.1.27). Catalysed by malonate-semialdehyde dehydrogenase (acetylating) / methylmalonate-semialdehyde dehydrogenase: PHATRDRAFT_23467.
(S)-Methylmalonate semialdehyde <=> Methylmalonate. (S)-Methylmalonate semialdehyde + NAD+ + H2O <=> Methylmalonate + NADH + H+ (R03869, EC 1.2.1.3). Catalysed by aldehyde dehydrogenase (NAD+): PHATRDRAFT_20445.
2-Methylpropanoyl-CoA <=> [Dihydrolipoyllysine-residue (2-methylpropanoyl)transferase] S-(2-methylpropanoyl)dihydrolipoyllysine. 2-Methylpropanoyl-CoA + Enzyme N6-(dihydrolipoyl)lysine <=> CoA + [Dihydrolipoyllysine-residue (2-methylpropanoyl)transferase] S-(2-methylpropanoyl)dihydrolipoyllysine (R02662, EC 2.3.1.168). Catalysed by 2-oxoisovalerate dehydrogenase E2 component (dihydrolipoyl transacylase): DHLTA_4.
(9Z,12Z,15Z)-Octadecatrienoic acid <=> Phosphatidylcholine. Phosphatidylcholine + H2O <=> 1-Acyl-sn-glycero-3-phosphocholine + (9Z,12Z,15Z)-Octadecatrienoic acid (R07859, EC 3.1.1.4). Catalysed by TAG lipase / steryl ester hydrolase / phospholipase A2 / LPA acyltransferase: PHATRDRAFT_1971.
Phosphatidylcholine <=> Phosphatidate. Phosphatidylcholine + H2O <=> Phosphatidate + Choline (R01310, EC 3.1.4.4). Catalysed by phospholipase D1/2: PHATRDRAFT_12431.
Phenylacetic acid <=> Phenylacetaldehyde. Phenylacetaldehyde + NAD+ + H2O <=> Phenylacetic acid + NADH + H+ (R02536, EC 1.2.1.5). Catalysed by aldehyde dehydrogenase (NAD(P)+): PHATRDRAFT_16540.
Phenylacetic acid <=> Phenylacetaldehyde. Phenylacetaldehyde + NADP+ + H2O <=> Phenylacetic acid + NADPH + H+ (R02537, EC 1.2.1.5). Catalysed by aldehyde dehydrogenase (NAD(P)+): PHATRDRAFT_16540.
L-Phenylalanine <=> L-Tyrosine. Tetrahydrobiopterin + L-Phenylalanine + Oxygen <=> Dihydrobiopterin + L-Tyrosine + H2O (R01795, EC 1.14.16.1). Catalysed by phenylalanine-4-hydroxylase: PHATRDRAFT_13175.
4-Hydroxyphenylacetaldehyde <=> 4-Hydroxyphenylacetate. 4-Hydroxyphenylacetaldehyde + NAD+ + H2O <=> 4-Hydroxyphenylacetate + NADH + H+ (R02695, EC 1.2.1.5). Catalysed by aldehyde dehydrogenase (NAD(P)+): PHATRDRAFT_16540.
4-Hydroxyphenylacetaldehyde <=> 4-Hydroxyphenylacetate. 4-Hydroxyphenylacetaldehyde + NADP+ + H2O <=> 4-Hydroxyphenylacetate + NADPH + H+ (R02697, EC 1.2.1.5). Catalysed by aldehyde dehydrogenase (NAD(P)+): PHATRDRAFT_16540.
Mandelonitrile <=> Prunasin. Prunasin + H2O <=> Mandelonitrile + D-Glucose (R02558, EC 3.2.1.21). Catalysed by beta-glucosidase: PHATRDRAFT_50351; beta-glucosidase: PHATRDRAFT_26742.
Prunasin <=> Amygdalin. Prunasin + D-Glucose <=> Amygdalin + H2O (R02985, EC 3.2.1.21). Catalysed by beta-glucosidase: PHATRDRAFT_50351; beta-glucosidase: PHATRDRAFT_26742.
Quercetin <=> Isoquercitrin. Isoquercitrin + H2O <=> Quercetin + beta-D-Glucose (R13065, EC 3.2.1.21). Catalysed by beta-glucosidase: PHATRDRAFT_26742.
4-Coumaryl alcohol <=> p-Hydroxyphenyl lignin (R04007, EC 1.11.1.7). Catalysed by peroxiredoxin 6: PHATRDRAFT_50084.
Coniferyl alcohol <=> Guaiacyl lignin (R02596, EC 1.11.1.7). Catalysed by peroxiredoxin 6: PHATRDRAFT_50084.
Sinapyl alcohol <=> Syringyl lignin (R03919, EC 1.11.1.7). Catalysed by peroxiredoxin 6: PHATRDRAFT_50084.
D-Fructose 6-phosphate <=> D-Fructose 1,6-bisphosphate. Diphosphate + D-Fructose 6-phosphate <=> Orthophosphate + D-Fructose 1,6-bisphosphate (R00764, EC 2.7.1.90). Catalysed by diphosphate-dependent phosphofructokinase: PHATRDRAFT_55126.
D-Ribulose 5-phosphate <=> D-Ribulose. ATP + D-Ribulose <=> ADP + D-Ribulose 5-phosphate (R01526, EC 2.7.1.47). Catalysed by D-ribulokinase: PHATR_33450.
GMP <=> GDP. GDP + H2O <=> GMP + Orthophosphate (R00328, EC 3.6.1.6). Catalysed by soluble calcium-activated nucleotidase 1: PHATRDRAFT_14301.
Guanosine 3'-diphosphate 5'-triphosphate <=> Guanosine 3',5'-bis(diphosphate). Guanosine 3'-diphosphate 5'-triphosphate + H2O <=> Guanosine 3',5'-bis(diphosphate) + Orthophosphate (R03409, EC 3.6.1.11). Catalysed by exopolyphosphatase: PHATRDRAFT_35580.
GDP <=> GTP. GTP + Pyruvate <=> GDP + Phosphoenolpyruvate (R00430, EC 2.7.1.40). Catalysed by pyruvate kinase: PK5, PK2, PK6, PK3.
Guanine <=> GMP. GMP + Diphosphate <=> Guanine + 5-Phospho-alpha-D-ribose 1-diphosphate (R01229, EC 2.4.2.8). Catalysed by hypoxanthine phosphoribosyltransferase: PHATRDRAFT_35566.
Xanthine <=> Xanthosine 5'-phosphate. Xanthosine 5'-phosphate + Diphosphate <=> Xanthine + 5-Phospho-alpha-D-ribose 1-diphosphate (R02142, EC 2.4.2.8). Catalysed by hypoxanthine phosphoribosyltransferase: PHATRDRAFT_35566.
Xanthosine <=> Xanthine. Xanthosine + Orthophosphate <=> Xanthine + alpha-D-Ribose 1-phosphate (R02297, EC 2.4.2.1). Catalysed by purine-nucleoside phosphorylase: PHATRDRAFT_15948.
1,7-Dimethylxanthine <=> 1,7-Dimethyluric acid. 1,7-Dimethylxanthine + Oxygen + H2O <=> 1,7-Dimethyluric acid + Hydrogen peroxide (R07977, EC 1.17.3.2). Catalysed by xanthine dehydrogenase/oxidase: PHATRDRAFT_15968.
dGTP <=> dGMP. dGTP + H2O <=> dGMP + Diphosphate (R01855, EC 3.6.1.-). Catalysed by XTP/dITP diphosphohydrolase: PHATR_44176.
Deoxyguanosine <=> dGMP. dGMP + H2O <=> Deoxyguanosine + Orthophosphate (R01968, EC 3.1.3.89). Catalysed by 5'-deoxynucleotidase: PHATRDRAFT_12451.
Deoxyguanosine <=> Guanine. Deoxyguanosine + Orthophosphate <=> Guanine + 2-Deoxy-D-ribose 1-phosphate (R01969, EC 2.4.2.1). Catalysed by purine-nucleoside phosphorylase: PHATRDRAFT_15948.
Dihydrofolate <=> Folate. Dihydrofolate + NAD+ <=> Folate + NADH + H+ (R02235, EC 1.5.1.3). Catalysed by dihydrofolate reductase / thymidylate synthase: PHATRDRAFT_1690.
Folate <=> Tetrahydrofolate. Tetrahydrofolate + 2 NAD+ <=> Folate + 2 NADH + 2 H+ (R00937, EC 1.5.1.3). Catalysed by dihydrofolate reductase / thymidylate synthase: PHATRDRAFT_1690.
Folinic acid <=> 5,10-Methenyltetrahydrofolate. ATP + Folinic acid + H+ <=> ADP + Orthophosphate + 5,10-Methenyltetrahydrofolate (R02301, EC 6.3.3.2). Catalysed by 5-formyltetrahydrofolate cyclo-ligase: PHATRDRAFT_32823.
Tetrahydrofolate <=> 10-Formyltetrahydrofolate. L-Methionyl-tRNA + 10-Formyltetrahydrofolate <=> Tetrahydrofolate + N-Formylmethionyl-tRNA (R03940, EC 2.1.2.9). Catalysed by methionyl-tRNA formyltransferase: PHATRDRAFT_14917.
Folate <=> Tetrahydrofolate. Tetrahydrofolate + 2 NADP+ <=> Folate + 2 NADPH + 2 H+ (R00940, EC 1.5.1.3). Catalysed by dihydrofolate reductase / thymidylate synthase: PHATRDRAFT_1690.
Dihydrofolate <=> Folate. Dihydrofolate + NADP+ <=> Folate + NADPH + H+ (R02236, EC 1.5.1.3). Catalysed by dihydrofolate reductase / thymidylate synthase: PHATRDRAFT_1690.
Thiosulfate <=> Sulfite. Thiosulfate + Cyanide ion <=> Sulfite + Thiocyanate (R01931, EC 2.8.1.1). Catalysed by thiosulfate/3-mercaptopyruvate sulfurtransferase: PHATRDRAFT_17215, PHATRDRAFT_46031, PHATRDRAFT_46040.
AMP <=> Adenosine. ATP + Adenosine <=> ADP + AMP (R00185, EC 2.7.1.20). Catalysed by adenosine kinase: PHATRDRAFT_51242.
Adenosine <=> Adenine. Adenosine + Orthophosphate <=> Adenine + alpha-D-Ribose 1-phosphate (R01561, EC 2.4.2.1). Catalysed by purine-nucleoside phosphorylase: PHATRDRAFT_15948.
AMP <=> Adenine. AMP + Diphosphate <=> Adenine + 5-Phospho-alpha-D-ribose 1-diphosphate (R00190, EC 2.4.2.7). Catalysed by adenine phosphoribosyltransferase: PHATRDRAFT_6834.
dATP <=> dADP. dATP + Pyruvate <=> dADP + Phosphoenolpyruvate (R01138, EC 2.7.1.40). Catalysed by pyruvate kinase: PK5, PK2, PK6, PK3.
dADP <=> dAMP. ATP + dAMP <=> ADP + dADP (R01547, EC 2.7.4.3). Catalysed by adenylate kinase: PHATRDRAFT_12436, PHATRDRAFT_12732, ADK; adenylate kinase: PHATRDRAFT_7072.
dAMP <=> Deoxyadenosine. dAMP + H2O <=> Deoxyadenosine + Orthophosphate (R02088, EC 3.1.3.89). Catalysed by 5'-deoxynucleotidase: PHATRDRAFT_12451.
Deoxyadenosine <=> Deoxyinosine. Deoxyadenosine + H2O <=> Deoxyinosine + Ammonia (R02556, EC 3.5.4.4). Catalysed by adenosine deaminase: PHATRDRAFT_3559.
Deoxyadenosine <=> Adenine. Deoxyadenosine + Orthophosphate <=> Adenine + 2-Deoxy-D-ribose 1-phosphate (R02557, EC 2.4.2.1). Catalysed by purine-nucleoside phosphorylase: PHATRDRAFT_15948.
Sulfite <=> Sulfate. Sulfite + Oxygen + H2O <=> Sulfate + Hydrogen peroxide (R00533, EC 1.8.3.1). Catalysed by sulfite oxidase: PHATRDRAFT_44482.
S-Sulfanylglutathione <=> Sulfite. S-Sulfanylglutathione + Oxygen + H2O <=> Glutathione + Sulfite (R08678, EC 1.13.11.18). Catalysed by sulfur dioxygenase: GLO_1 (PHATRDRAFT_16707).
L-Methionine <=> 4-Methylthio-2-oxobutanoic acid. L-Methionine + Indolepyruvate <=> 4-Methylthio-2-oxobutanoic acid + L-Tryptophan (R12055, EC 2.6.1.-). Catalysed by aromatic aminotransferase: PHATR_10418.
Cob(I)yrinate a,c diamide <=> Adenosyl cobyrinate a,c diamide. Cob(I)yrinate a,c diamide + ATP <=> Adenosyl cobyrinate a,c diamide + Triphosphate (R05220, EC 2.5.1.17). Catalysed by cob(I)alamin adenosyltransferase: PHATRDRAFT_45992.
Phytyl diphosphate <=> Geranylgeranyl diphosphate. Geranylgeranyl diphosphate + 3 H+ + 3 NADPH <=> Phytyl diphosphate + 3 NADP+ (R02063, EC 1.3.1.83). Catalysed by geranylgeranyl diphosphate/geranylgeranyl-bacteriochlorophyllide a reductase: PHATRDRAFT_50650.
1-(5'-Phosphoribosyl)-5-amino-4-imidazolecarboxamide <=> 5-Amino-4-imidazolecarboxyamide. 1-(5'-Phosphoribosyl)-5-amino-4-imidazolecarboxamide + Diphosphate <=> 5-Amino-4-imidazolecarboxyamide + 5-Phospho-alpha-D-ribose 1-diphosphate (R04378, EC 2.4.2.7). Catalysed by adenine phosphoribosyltransferase: PHATRDRAFT_6834.
Hypoxanthine <=> Deoxyinosine. Deoxyinosine + Orthophosphate <=> Hypoxanthine + 2-Deoxy-D-ribose 1-phosphate (R02748, EC 2.4.2.1). Catalysed by purine-nucleoside phosphorylase: PHATRDRAFT_15948.
IMP <=> Hypoxanthine. IMP + Diphosphate <=> Hypoxanthine + 5-Phospho-alpha-D-ribose 1-diphosphate (R01132, EC 2.4.2.8). Catalysed by hypoxanthine phosphoribosyltransferase: PHATRDRAFT_35566.
Dimethylallyl diphosphate <=> tRNA containing 6-isopentenyladenosine. Dimethylallyl diphosphate + tRNA adenine <=> Diphosphate + tRNA containing 6-isopentenyladenosine (R01122, EC 2.5.1.75). Catalysed by tRNA dimethylallyltransferase: PHATRDRAFT_43183.
3-Methyl-2-oxobutanoic acid <=> [Dihydrolipoyllysine-residue (2-methylpropanoyl)transferase] S-(2-methylpropanoyl)dihydrolipoyllysine. 3-Methyl-2-oxobutanoic acid + Enzyme N6-(lipoyl)lysine <=> [Dihydrolipoyllysine-residue (2-methylpropanoyl)transferase] S-(2-methylpropanoyl)dihydrolipoyllysine + CO2 (R01701, EC 1.2.4.4). Catalysed by 2-oxoisovalerate dehydrogenase E1 component subunit alpha: PHATRDRAFT_9476; 2-oxoisovalerate dehydrogenase E1 component subunit beta: PHATRDRAFT_11021.
2-Oxobutanoate <=> 2-(alpha-Hydroxypropyl)thiamine diphosphate. 2-Oxobutanoate + Thiamin diphosphate <=> 2-(alpha-Hydroxypropyl)thiamine diphosphate + CO2 (R10996, EC 1.2.4.4). Catalysed by 2-oxoisovalerate dehydrogenase E1 component subunit alpha: PHATRDRAFT_9476; 2-oxoisovalerate dehydrogenase E1 component subunit beta: PHATRDRAFT_11021.
2-(alpha-Hydroxypropyl)thiamine diphosphate <=> Enzyme N6-(S-propyldihydrolipoyl)lysine. 2-(alpha-Hydroxypropyl)thiamine diphosphate + Enzyme N6-(lipoyl)lysine <=> Enzyme N6-(S-propyldihydrolipoyl)lysine + Thiamin diphosphate (R10997, EC 1.2.4.4). Catalysed by 2-oxoisovalerate dehydrogenase E1 component subunit alpha: PHATRDRAFT_9476; 2-oxoisovalerate dehydrogenase E1 component subunit beta: PHATRDRAFT_11021.
(S)-3-Methyl-2-oxopentanoic acid <=> [Dihydrolipoyllysine-residue (2-methylpropanoyl)transferase] S-(2-methylbutanoyl)dihydrolipoyllysine. (S)-3-Methyl-2-oxopentanoic acid + Enzyme N6-(lipoyl)lysine <=> [Dihydrolipoyllysine-residue (2-methylpropanoyl)transferase] S-(2-methylbutanoyl)dihydrolipoyllysine + CO2 (R04225, EC 1.2.4.4). Catalysed by 2-oxoisovalerate dehydrogenase E1 component subunit alpha: PHATRDRAFT_9476; 2-oxoisovalerate dehydrogenase E1 component subunit beta: PHATRDRAFT_11021.
(S)-2-Methylbutanoyl-CoA <=> [Dihydrolipoyllysine-residue (2-methylpropanoyl)transferase] S-(2-methylbutanoyl)dihydrolipoyllysine. (S)-2-Methylbutanoyl-CoA + Enzyme N6-(dihydrolipoyl)lysine <=> CoA + [Dihydrolipoyllysine-residue (2-methylpropanoyl)transferase] S-(2-methylbutanoyl)dihydrolipoyllysine (R03174, EC 2.3.1.168). Catalysed by 2-oxoisovalerate dehydrogenase E2 component (dihydrolipoyl transacylase): DHLTA_4.
alpha-D-Glucose <=> D-Fructose (R00878, EC 5.3.1.5). Catalysed by xylose isomerase: PHATRDRAFT_30786.
D-Fructose 1-phosphate <=> Glycerone phosphate. D-Fructose 1-phosphate <=> Glycerone phosphate + D-Glyceraldehyde (R02568, EC 4.1.2.13). Catalysed by fructose-bisphosphate aldolase, class I: Fba4, FbaC5; fructose-bisphosphate aldolase, class II: FbaC2, Fba3, FbaC1.
beta-D-Glucose <=> beta-D-Glucose 6-phosphate. ATP + beta-D-Glucose <=> ADP + beta-D-Glucose 6-phosphate (R01600, EC 2.7.1.2). Catalysed by glucokinase: PHATRDRAFT_48774.
Uracil <=> Pseudouridine 5'-phosphate. Uracil + D-Ribose 5-phosphate <=> Pseudouridine 5'-phosphate + H2O (R01055, EC 4.2.1.70). Catalysed by pseudouridylate synthase: PHATRDRAFT_9211, PHATRDRAFT_9308.
CDP <=> CMP. ATP + CMP <=> ADP + CDP (R00512, EC 2.7.4.14). Catalysed by UMP-CMP kinase: PHATRDRAFT_6457, PHATRDRAFT_bd1367.
dUDP <=> dUMP. ATP + dUMP <=> ADP + dUDP (R02098, EC 2.7.4.9). Catalysed by dTMP kinase: PHATR_46855.
dUMP <=> dCMP. dCMP + H2O <=> dUMP + Ammonia (R01663, EC 3.5.4.12). Catalysed by dCMP deaminase: PHATRDRAFT_9348.
L-Serine <=> D-Serine (R00589, EC 5.1.1.18). Catalysed by serine racemase: PHATRDRAFT_13987.
L-Serine <=> Dehydroalanine. L-Serine <=> Dehydroalanine + H2O (R00590, EC 4.3.1.17). Catalysed by L-serine/L-threonine ammonia-lyase: L-SD.
L-Serine <=> L-Cysteine. L-Serine + Hydrogen sulfide <=> L-Cysteine + H2O (R00891, EC 4.2.1.22). Catalysed by cystathionine beta-synthase: Cbs.
L-Serine <=> 5,10-Methylenetetrahydromethanopterin. L-Serine + 5,6,7,8-Tetrahydromethanopterin <=> 5,10-Methylenetetrahydromethanopterin + Glycine + H2O (R09099, EC 2.1.2.1). Catalysed by glycine hydroxymethyltransferase: SHMT2, PHATRDRAFT_8717, SHMT.
Chitobiose <=> N-Acetyl-D-glucosamine. Chitobiose + H2O <=> 2 N-Acetyl-D-glucosamine (R00022, EC 3.2.1.52). Catalysed by hexosaminidase: PHATRDRAFT_49563.
Uroporphyrinogen I <=> Coproporphyrinogen I. Uroporphyrinogen I <=> Coproporphyrinogen I + 4 CO2 (R04972, EC 4.1.1.37). Catalysed by uroporphyrinogen decarboxylase: hemE, HemE_2.
Protoporphyrin <=> Magnesium protoporphyrin. ATP + Protoporphyrin + Magnesium cation + H2O <=> ADP + Orthophosphate + Magnesium protoporphyrin + 2 H+ (R03877, EC 6.6.1.1). Catalysed by magnesium chelatase subunit H: PHATRDRAFT_56602, CHLH (PHATR_13265); magnesium chelatase subunit D: PHATRDRAFT_50740.
Magnesium protoporphyrin <=> Magnesium protoporphyrin monomethyl ester. S-Adenosyl-L-methionine + Magnesium protoporphyrin <=> S-Adenosyl-L-homocysteine + Magnesium protoporphyrin monomethyl ester (R04237, EC 2.1.1.11). Catalysed by magnesium-protoporphyrin O-methyltransferase: chlM (PHATRDRAFT_18872).
Protochlorophyllide <=> Chlorophyllide. Chlorophyllide + NADP+ <=> Protochlorophyllide + NADPH + H+ (R03845, EC 1.3.1.33). Catalysed by protochlorophyllide reductase: PHATRDRAFT_56608.
Chlorophyllide <=> Chlorophyll a. Chlorophyllide + Phytyl diphosphate <=> Chlorophyll a + Diphosphate (R06284, EC 2.5.1.62). Catalysed by chlorophyll/bacteriochlorophyll a synthase: PHATRDRAFT_46085.
Divinylprotochlorophyllide <=> Protochlorophyllide. Divinylprotochlorophyllide + NADPH + H+ <=> Protochlorophyllide + NADP+ (R06896, EC 1.3.1.75). Catalysed by divinyl chlorophyllide a 8-vinyl-reductase: PHATRDRAFT_30690.
Heme <=> Cytochrome c. Cytochrome c <=> Apocytochrome c + Heme (R02480, EC 4.4.1.17). Catalysed by cytochrome c heme-lyase: PHATRDRAFT_40930, PHATRDRAFT_6437.
Heme O <=> Heme A. Heme O + H2O + 2 Acceptor <=> Heme A + 2 Reduced acceptor (R07412, EC 1.17.99.9). Catalysed by heme a synthase: PHATRDRAFT_21354.
Heme <=> Biliverdin. Heme + 6 Reduced ferredoxin + 3 Oxygen + 6 H+ <=> Biliverdin + Fe2+ + CO + 6 Oxidized ferredoxin + 3 H2O (R11579, EC 1.14.15.20). Catalysed by heme oxygenase (biliverdin-producing, ferredoxin): PHATRDRAFT_12588, PHATRDRAFT_55416, PHATRDRAFT_5902.
L-Proline <=> Hydroxyproline. L-Proline + 2-Oxoglutarate + Oxygen <=> Hydroxyproline + Succinate + CO2 (R01252, EC 1.14.11.2). Catalysed by prolyl 4-hydroxylase: PHATRDRAFT_13557, PHATRDRAFT_38694, PHATRDRAFT_48891, PHATRDRAFT_4950, PHATRDRAFT_5156, PHATRDRAFT_55162, PHATR_10655.
Hydroxyproline <=> L-1-Pyrroline-3-hydroxy-5-carboxylate. Hydroxyproline + NAD+ <=> L-1-Pyrroline-3-hydroxy-5-carboxylate + NADH + H+ (R03291, EC 1.5.1.2). Catalysed by pyrroline-5-carboxylate reductase: PHATRDRAFT_25379.
